One subsystem of Nostoc-punctiforme (paromita98/RECONSTRUCTION-OF-GENOME-SCALE-METABOLIC-MODEL), a genome-scale metabolic model of Nostoc punctiforme: 46 reactions and 9 genes.

reaction | equation | compartment | EC | gene rule | PMID
Ethanol:NAD+ oxidoreductase | NAD + Ethanol <-> H+ + NADH + Acetaldehyde | cytosol | 1.1.1.1 | NC_010628_1_7714506_7713340 | -
Acetaldehyde:NAD+ oxidoreductase | H2O + NAD + Acetaldehyde -> 2 H+ + NADH + Acetate | cytosol | 1.2.1.3, 1.1.1.70 | NC_010628_1_1438406_1439881 or NC_010628_1_6551287_6552795 or NC_010628_1_981508_982773 | -
Acetaldehyde:NADP+ oxidoreductase | H2O + NADP + Acetaldehyde -> 2 H+ + NADPH + Acetate | cytosol | 1.2.1.5 | NC_010628_1_1438406_1439881 | -
3-aminopropanal:NAD+ oxidoreductase | 2 H+ + NADH + beta-Alanine <-> H2O + NAD + 3-Aminopropanal | cytosol | 1.2.1.3, 1.1.1.70 | NC_010628_1_1438406_1439881 or NC_010628_1_6551287_6552795 or NC_010628_1_981508_982773 | -
Glycerol:NAD+ oxidoreductase | NAD + Glycerol <-> H+ + NADH + D-Glyceraldehyde | cytosol | 1.1.1.1 | NC_010628_1_2990710_2989949 or NC_010628_1_7714506_7713340 | -
Retinol:NAD+ oxidoreductase | NAD + Retinol <-> H+ + NADH + Retinal | cytosol | 1.1.1.1 | NC_010628_1_7714506_7713340 | -
Propane-1,3-diol:NAD+ 1-oxidoreductase | H+ + NADH + Propanal <-> NAD + Optal | cytosol | 1.1.1.1 | NC_010628_1_7714506_7713340 | -
Phenylethylalcohol:NAD+ oxidoreductase | NAD + 2-phenylethanol <-> H+ + NADH + alpha-Tolualdehyde | cytosol | 1.1.1.1 | NC_010628_1_7714506_7713340 | -
Phenylacetaldehyde:NAD+ oxidoreductase | H2O + NAD + alpha-Tolualdehyde <-> H+ + NADH + PACT | cytosol | 1.2.1.39 | NC_010628_1_1438397_1439881 or NC_010628_1_6551287_6552795 | -
Aldehyde:NADP+ oxidoreductase | H2O + NADP + alpha-Tolualdehyde <-> H+ + NADPH + PACT | cytosol | 1.2.1.5 | NC_010628_1_1438406_1439881 or NC_010628_1_6551287_6552795 | -
3,4-Dihydroxyphenylacetaldehyde:NAD+ oxidoreductase | H2O + NAD + Protocatechuatealdehyde <-> 2 H+ + NADH + Homoprotocatechuate | cytosol | 1.2.1.3, 1.1.1.70 | NC_010628_1_1438448_1439881 or NC_010628_1_6551287_6552795 or NC_010628_1_981508_982773 | -
3,4-Dihydroxyphenylacetaldehyde:NADP+ oxidoreductase | H2O + NADP + Protocatechuatealdehyde <-> 2 H+ + NADPH + Homoprotocatechuate | cytosol | 1.2.1.5 | NC_010628_1_1438406_1439881 or NC_010628_1_6551287_6552795 | -
4-Hydroxyphenylethanol:NAD+ oxidoreductase | NAD + Tyrosol <-> H+ + NADH + 4-Hydroxyphenylacetaldehyde | cytosol | 1.1.1.1 | NC_010628_1_7714506_7713340 | -
4-Hydroxyphenylacetaldehyde:NAD+ oxidoreductase | H2O + NAD + 4-Hydroxyphenylacetaldehyde <-> 2 H+ + NADH + 4-Hydroxyphenylacetate | cytosol | 1.2.1.53 | NC_010628_1_1438391_1439881 or NC_010628_1_5750450_5749086 | -
4-Hydroxyphenylacetaldehyde:NADP+ oxidoreductase | H2O + NADP + 4-Hydroxyphenylacetaldehyde <-> 2 H+ + NADPH + 4-Hydroxyphenylacetate | cytosol | 1.2.1.5 | NC_010628_1_1438406_1439881 or NC_010628_1_6551287_6552795 | -
rxn03282 | NAD + 5beta-Cholestane-3alpha,7alpha,26-triol <-> H+ + NADH + 3alpha,7alpha-Dihydroxy-5beta-cholestan-26-al | cytosol | 1.1.1.1 | NC_010628_1_7714506_7713340 | -
3,4-Dihydroxyphenylethyleneglycol:NAD+ oxidoreductase | NAD + 3,4-Dihydroxyphenylethyleneglycol <-> H+ + NADH + 3,4-Dihydroxymandelaldehyde | cytosol | 1.1.1.1 | NC_010628_1_7714506_7713340 | -
3,4-Dihydroxymandelaldehyde:NAD+ oxidoreductase | H2O + NAD + 3,4-Dihydroxymandelaldehyde <-> 2 H+ + NADH + Dihydroxymandelic acid | cytosol | 1.2.1.3, 1.1.1.70 | NC_010628_1_1438406_1439881 or NC_010628_1_6551287_6552795 or NC_010628_1_981508_982773 | -
3,4-Dihydroxymandelaldehyde:NADP+ oxidoreductase | H2O + NADP + 3,4-Dihydroxymandelaldehyde <-> 2 H+ + NADPH + Dihydroxymandelic acid | cytosol | 1.2.1.5 | NC_010628_1_1438406_1439881 or NC_010628_1_6551287_6552795 | -
3-Methoxy-4-hydroxyphenylacetaldehyde:NAD+ oxidoreductase | H2O + NAD + 3-Methoxy-4-hydroxyphenylacetaldehyde <-> 2 H+ + NADH + Homovanillate | cytosol | 1.2.1.5 | NC_010628_1_1438406_1439881 or NC_010628_1_6551287_6552795 | -
3-Methoxy-4-hydroxyphenylacetaldehyde:NADP+ oxidoreductase | H2O + NADP + 3-Methoxy-4-hydroxyphenylacetaldehyde <-> 2 H+ + NADPH + Homovanillate | cytosol | 1.2.1.5 | NC_010628_1_1438406_1439881 or NC_010628_1_6551287_6552795 | -
3-Methoxy-4-hydroxyphenylglycolaldehyde:NAD+ oxidoreductase | H2O + NAD + 3-Methoxy-4-hydroxyphenylglycolaldehyde <-> 2 H+ + NADH + Vanillylmandelic acid | cytosol | 1.2.1.3, 1.1.1.70 | NC_010628_1_1438406_1439881 or NC_010628_1_6551287_6552795 or NC_010628_1_981508_982773 | -
3-Methoxy-4-hydroxyphenylglycolaldehyde:NADP+ oxidoreductase | H2O + NADP + 3-Methoxy-4-hydroxyphenylglycolaldehyde <-> 2 H+ + NADPH + Vanillylmandelic acid | cytosol | 1.2.1.5 | NC_010628_1_1438406_1439881 or NC_010628_1_6551287_6552795 | -
3-Methylimidazole acetaldehyde:NAD+ oxidoreductase | H2O + NAD + Methylimidazoleacetaldehyde <-> 2 H+ + NADH + Methylimidazoleacetate | cytosol | 1.2.1.5 | NC_010628_1_1438406_1439881 or NC_010628_1_6551287_6552795 | -
3-Methylbutanol:NAD(P) oxidoreductase | NAD + Isoamyl alcohol <-> H+ + NADH + 3-Methylbutanal | cytosol | 1.1.1.1 | NC_010628_1_7714506_7713340 | -
1-hydroxymethylnaphthalene:NAD+ oxidoreductase | NAD + 1-Naphthalenemethanol <-> H+ + NADH + 1-Naphthaldehyde | cytosol | 1.1.1.1 | NC_010628_1_7714506_7713340 | -
(2-naphthyl)methanol:NAD+ oxidoreductase | NAD + (2-Naphthyl)methanol <-> H+ + NADH + 2-Naphthaldehyde | cytosol | 1.1.1.1 | NC_010628_1_7714506_7713340 | -
Chloral:NAD(P)+ oxidoreductase | NAD + Chloral hydrate -> 2 H+ + NADH + Trichloroacetate | cytosol | 1.2.1.5 | NC_010628_1_1438406_1439881 or NC_010628_1_6551287_6552795 | -
Trichloroethanol:NAD+ oxidoreductase | H+ + NADH + Chloral hydrate -> H2O + NAD + Trichloroethanol | cytosol | 1.1.1.1 | NC_010628_1_7714506_7713340 | -
aldehyde dehydrogenase [NAD(P)+] | H2O + NAD + Butanal -> 2 H+ + NADH + Butyrate | cytosol | 1.2.1.5 | NC_010628_1_1438406_1439881 or NC_010628_1_6551287_6552795 | -
aldehyde dehydrogenase (indole-3-acetaldehyde, NADP), mitochondrial | H2O + NADP + Indoleacetaldehyde <-> 2 H+ + NADPH + Indoleacetate | cytosol | 1.2.1.5 | NC_010628_1_1438406_1439881 or NC_010628_1_6551287_6552795 | -
aldehyde dehydrogenase [NAD(P)+] | H2O + NAD + Decanal <-> 2 H+ + NADH + Decanoate | cytosol | 1.2.1.5 | NC_010628_1_1438406_1439881 or NC_010628_1_6551287_6552795 | -
aldehyde dehydrogenase [NAD(P)+] | H2O + NAD + Dodecanal <-> 2 H+ + NADH + ddca | cytosol | 1.2.1.5 | NC_010628_1_1438406_1439881 or NC_010628_1_6551287_6552795 | -
aldehyde dehydrogenase [NAD(P)+] | H2O + NAD + tetradecanal <-> 2 H+ + NADH + Myristic acid | cytosol | 1.2.1.5 | NC_010628_1_1438406_1439881 or NC_010628_1_6551287_6552795 | -
aldehyde dehydrogenase [NAD(P)+] | H2O + NAD + pentanal <-> 2 H+ + NADH + Valerate | cytosol | 1.2.1.5 | NC_010628_1_1438406_1439881 or NC_010628_1_6551287_6552795 | -
aldehyde dehydrogenase [NAD(P)+] | H2O + NAD + hexanal <-> 2 H+ + NADH + Hexanoate | cytosol | 1.2.1.5 | NC_010628_1_1438406_1439881 or NC_010628_1_6551287_6552795 | -
aldehyde dehydrogenase [NAD(P)+] | H2O + NAD + Heptanal <-> 2 H+ + NADH + HPA | cytosol | 1.2.1.5 | NC_010628_1_1438406_1439881 or NC_010628_1_6551287_6552795 | -
aldehyde dehydrogenase [NAD(P)+] | H2O + NAD + nonanal <-> 2 H+ + NADH + Nonanoate | cytosol | 1.2.1.5 | NC_010628_1_1438406_1439881 or NC_010628_1_6551287_6552795 | -
alcophosphamide:NAD+ oxidoreductase | H+ + NADH + Aldophosphamide <-> NAD + Alcophosphamide | cytosol | 1.1.1.1 | NC_010628_1_7714506_7713340 | -
carboxyphosphamide:NAD+ oxidoreductase | H2O + NAD + Aldophosphamide <-> 2 H+ + NADH + Carboxyphosphamide | cytosol | 1.2.1.5 | NC_010628_1_1438406_1439881 or NC_010628_1_6551287_6552795 | -
carboxyphosphamide:NADP+ oxidoreductase | H2O + NADP + Aldophosphamide <-> 2 H+ + NADPH + Carboxyphosphamide | cytosol | 1.2.1.5 | NC_010628_1_1438406_1439881 or NC_010628_1_6551287_6552795 | -
2-phenyl-1,3-propanediol monocarbamate:NAD+ oxidoreductase | NAD + 2-Phenyl-1,3-propanediol monocarbamate <-> H+ + NADH + 3-Carbamoyl-2-phenylpropionaldehyde | cytosol | 1.1.1.1 | NC_010628_1_7714506_7713340 | -
3-carbamoyl-2-phenylpropionaldehyde:NAD+ oxidoreductase | H2O + NAD + 3-Carbamoyl-2-phenylpropionaldehyde <-> 2 H+ + NADH + 3-Carbamoyl-2-phenylpropionic acid | cytosol | 1.2.1.5 | NC_010628_1_1438406_1439881 or NC_010628_1_6551287_6552795 | -
4-hydroxy-5-phenyltetrahydro-1,3-oxazin-2-one:NAD+ oxidoreductase | NAD + 4-Hydroxy-5-phenyltetrahydro-1,3-oxazin-2-one <-> H+ + NADH + 5-Phenyl-1,3-oxazinane-2,4-dione | cytosol | 1.1.1.1 | NC_010628_1_7714506_7713340 | -
trans-3-Chloro-2-propene-1-ol:NAD+ oxidoreductase | NAD + trans-3-Chloro-2-propene-1-ol <-> H+ + NADH + 3-Chloroallyl aldehyde | cytosol | 1.1.1.1 | NC_010628_1_7714506_7713340 | -
cis-3-Chloro-2-propene-1-ol:NAD+ oxidoreductase | NAD + cis-3-Chloro-2-propene-1-ol <-> H+ + NADH + cis-3-Chloroallyl aldehyde | cytosol | 1.1.1.1 | NC_010628_1_7714506_7713340 | -

Genes: NC_010628_1_1438406_1439881, NC_010628_1_6551287_6552795, NC_010628_1_981508_982773, NC_010628_1_7714506_7713340, NC_010628_1_2990710_2989949, NC_010628_1_1438397_1439881, NC_010628_1_1438391_1439881, NC_010628_1_5750450_5749086, NC_010628_1_1438448_1439881

Subsystem: L-tryptophan degradation V (side chain pathway)